A KEGG organism pathway
Organism: Streptococcus pyogenes MGAS8232 (serotype M18) (Prokaryotes > Bacteria > Bacilli > Streptococcus)
The steps and any description are KEGG's general ones. This genome's genes are matched to them by orthology.

## Reactions
Acetyl-CoA => Acetoacetyl-CoA. 2 Acetyl-CoA <=> CoA + Acetoacetyl-CoA (R00238, EC 2.3.1.9). Catalysed by acetyl-CoA C-acetyltransferase: spyM18_0136, atoB (spyM18_1645), spyM18_0590.
Glycine => L-Serine. 5,10-Methylenetetrahydrofolate + Glycine + H2O <=> Tetrahydrofolate + L-Serine (R00945, EC 2.1.2.1). Catalysed by glycine hydroxymethyltransferase: glyA (spyM18_1105).
Glycine => Ammonia. Glycine + Tetrahydrofolate + NAD+ <=> 5,10-Methylenetetrahydrofolate + Ammonia + CO2 + NADH + H+ (R01221, EC 1.4.1.27). Catalysed by dihydrolipoyl dehydrogenase: acoL (spyM18_1013).
L-Glutamate => L-Glutamine. ATP + L-Glutamate + Ammonia <=> ADP + Orthophosphate + L-Glutamine (R00253, EC 6.3.1.2). Catalysed by glutamine synthetase: glnA (spyM18_1942).
D-Glycerate => 2-Phospho-D-glycerate. D-Glycerate + ATP <=> 2-Phospho-D-glycerate + ADP (R08572, EC 2.7.1.165). Catalysed by glycerate 2-kinase: spyM18_1973.
4-Hydroxy-2-oxoglutarate <=> Pyruvate + Glyoxylate (R00470, EC 4.1.3.42). Catalysed by 2-dehydro-3-deoxyphosphogluconate aldolase / (4S)-4-hydroxy-2-oxoglutarate aldolase: alkH (spyM18_0702).

This pathway is Glyoxylate and dicarboxylate metabolism - Streptococcus pyogenes MGAS8232 (serotype M18).
KEGG pathway spm00630
Class: Metabolism > Carbohydrate metabolism
